Pathway: Phosphonate and phosphinate metabolism - Paenibacillus mucilaginosus 3016
KEGG pathway pmq00440
Organism: Paenibacillus mucilaginosus 3016 (Prokaryotes > Bacteria > Bacilli > Paenibacillus)
The steps and any description are KEGG's general ones. This genome's genes are matched to them by orthology.
Class: Metabolism > Metabolism of other amino acids

Natural products containing carbon-phosphorous bonds, so-called C-P compounds, are derivatives of phosphonate and phosphinate with substitution of alkyl group for hydrogen of phosphorus-hydrogen bonds. C-P compounds have been found in many organisms, but only protists and bacteria, mostly Actinobacteria, have biosynthetic capacity. A common reaction in the biosynthetic pathway is C-P bond forming reaction from phosphoenolpyruvate (PEP) to phosphonopyruvate (PnPy) catalyzed by PEP phosphomutase. 2-Aminoethylphosphonate (AEP) is the most abundant C-P compound in the natural world. AEP derivatives include phosphonoprotein, phosphonoglycan, and phosphonolipid. Other known C-P compounds are bioactive substances used in medicine (antibiotics) and agriculture (herbicide) such as fosfomycin, FR-33289, rhizocticin, and bialaphos.

Reactions
  Phosphonoacetaldehyde => Acetaldehyde. Phosphonoacetaldehyde + H2O <=> Acetaldehyde + Orthophosphate (R00747, EC 3.11.1.1). Catalysed by phosphonoacetaldehyde hydrolase: PM3016_778.
  alpha-D-Ribose 1,2-cyclic phosphate 5-phosphate => D-Ribose 1,5-bisphosphate. alpha-D-Ribose 1,2-cyclic phosphate 5-phosphate + H2O <=> D-Ribose 1,5-bisphosphate (R10205, EC 3.1.4.55). Catalysed by phosphoribosyl 1,2-cyclic phosphate phosphodiesterase: PM3016_3793.
  2-Aminoethylphosphonate => Phosphonoacetaldehyde. 2-Aminoethylphosphonate + Pyruvate <=> Phosphonoacetaldehyde + L-Alanine (R04152, EC 2.6.1.37). Catalysed by 2-aminoethylphosphonate-pyruvate transaminase: PM3016_779.

Compounds on the reference map, across all species
Pyruvate; Acetate; Glycine; Formate; Phosphoenolpyruvate; Acetaldehyde; D-Ribose 5-phosphate; D-Ribose 1,5-bisphosphate; Methane; 3-Phosphonopyruvate; Phosphonoacetaldehyde; 2-Aminoethylphosphonate; L-Phosphinothricin; 2-Amino-3-phosphonopropanoate; CMP-2-aminoethylphosphonate; CMP-N-trimethyl-2-aminoethylphosphonate; Diacylglyceryl-2-aminoethylphosphonate; Diacylglyceryl-N-trimethyl-2-aminoethylphosphonate; Lipophosphonoglycan; (2-Amino-1-hydroxyethyl)phosphonate; N-Monomethyl-2-aminoethylphosphonate; N-Dimethyl-2-aminoethylphosphonate; Ceramide 2-aminoethylphosphonate; Phosphonoacetate; Ciliatocholate; 1-Carboxyvinyl carboxyphosphonate; 3-(Hydrohydroxyphosphoryl)pyruvate; 2-Hydroxyethylphosphonate; Hydroxymethylphosphonate; Phosphonoformate; Bialaphos; N-Trimethyl-2-aminoethylphosphonate; Rhizocticin B; 2-Oxo-4-phosphonobutanoate; FR 900098; Formylphosphonate; Rhizocticin A; Phosphonoformyl-CMP; 2-Phosphinomethylmalate; Deamino-alpha-keto-demethylphosphinothricin; N-Acetyldemethylphosphinothricin; N-Acetyldemethylphosphinothricin tripeptide; N-Acetylbialaphos; N-Acetylphosphinothricin; Rhizocticin C; Rhizocticin D; Demethylphosphinothricin; Methylphosphonate; alpha-D-Ribose 1-methylphosphonate 5-triphosphate; alpha-D-Ribose 1-methylphosphonate 5-phosphate; alpha-D-Ribose 1,2-cyclic phosphate 5-phosphate; D-Ribose 2,5-bisphosphate; 3-Phosphinomethylmalate; 2-Acetamidoethylphosphonate; N-Ethylacetamide; (R)-2-(Phosphonomethyl)malate; (1R)-(2-Amino-1-hydroxyethyl)phosphonate

Related pathways
  Glycolysis / Gluconeogenesis; Pentose phosphate pathway; Glycine, serine and threonine metabolism
